Amino acid metabolism in Yarrowia lipolytica
Subsystem of Genome-scale model of Yarrowia lipolytica W29 (yhong075-sketch/iyali26_gem), a genome-scale metabolic model of Yarrowia lipolytica. It holds 5 reactions.

reaction | equation | compartment | EC | gene rule | PMID
5-aminopentanoate:2-oxoglutarate aminotransferase | 2-oxoglutarate + 5-aminopentanoate ⇌ L-glutamate + 5-Oxopentanoate | cytoplasm | 2.6.1.48 | - | -
cytosol nonspecific dipeptidase | H2O + Gly-Asp → L-aspartate + L-glycine | vacuole | - | - | -
cytosol nonspecific dipeptidase | H2O + Ala-Gly → L-glycine + L-alanine | vacuole | - | - | -
Gly-Pro transport via proton antiport | H+_p+1 [cytoplasm] + Gly-Pro [cytoplasm] ⇌ H+_p+1 [vacuole] + Gly-Pro [vacuole] | several | - | - | -
cytosol nonspecific dipeptidase | H2O + Gly-Pro → L-glycine + L-proline | vacuole | - | - | -